2014_06_18_model (marichards/methanococcus): Purine metabolism
Organism: an organism or community that the file does not name
31 reactions and 24 genes.
The model file names no subsystems; reactions are grouped by the subsystem or pathway that their identifiers have in BiGG, VMH, KEGG or MetaCyc, so a group may be only a fragment of its pathway.

reaction | equation | compartment | EC | gene rule | PMID
rxn05232_c0: Ribonucleotide reductase: ATP | Reduced thioredoxin + ATP => Oxidized thioredoxin + H2O + dATP | cytosol | 1.17.4.2 | mmp0227 | -
rxn00839_c0: ATP:nucleoside-diphosphate phosphatransferase | ATP + dADP <=> ADP + dATP | cytosol | 2.7.4.6 | mmp0283 | -
rxn00835_c0: ATP:inosine 5'-phosphotransferase | ATP + Inosine <=> ADP + IMP | cytosol | 2.7.1.73 | mmp0418 | -
rxn00832_c0: IMP 1,2-hydrolase (decyclizing) | H2O + IMP <=> FAICAR | cytosol | 2.1.2.3, 3.5.4.10 | mmp1373 or mmp1310 | -
rxn00834_c0: IMP:NAD+ oxidoreductase | H2O + NAD + IMP <=> H + NADH + XMP | cytosol | 1.1.1.205 | mmp0133 | -
rxn00917_c0: Xanthosine-5'-phosphate:L-glutamine amido-ligase (AMP-forming) | H2O + ATP + L-Glutamine + XMP => H + PPi + L-Glutamate + AMP + GMP | cytosol | 6.3.5.2 | mmp894 and mmp1445 | -
rxn00914_c0: ATP:inosine 5'-phosphotransferase | ATP + Guanosine <=> ADP + GMP | cytosol | 2.7.1.73 | mmp0418 | -
rxn00838_c0: IMP:L-aspartate ligase (GDP-forming) | L-Aspartate + GTP + IMP => 2 H + Phosphate + Adenylosuccinate + GDP | cytosol | 6.3.4.4 | mmp1432 | -
rxn00800_c0: N6-(1,2-Dicarboxyethyl)AMP AMP-lyase | Adenylosuccinate <=> Fumarate + AMP | cytosol | 4.3.2.2 | mmp0971 | -
rxn03136_c0: 1-(5'-Phosphoribosyl)-5-amino-4-(N-succinocarboxamide)-imidazole | SAICAR <=> Fumarate + AICAR | cytosol | 4.3.2.2 | mmp0971 | -
rxn03137_c0: 10-Formyltetrahydrofolate:5'-phosphoribosyl-5-amino-4- | AICAR + 10-Formyltetrahydrofolate => FAICAR + Tetrahydrofolate | cytosol | 2.1.2.3 | - | -
rxn03004_c0: 10-Formyltetrahydrofolate:5'-phosphoribosylglycinamide | H + N-Formyl-GAR + Tetrahydrofolate => GAR + 10-Formyltetrahydrofolate | cytosol | 2.1.2.2 | mmp0178 or mmp0179 | -
rxn03147_c0: 1-(5-Phosphoribosyl)-5-amino-4-carboxyimidazole:L-aspartate ligase | 5'-Phosphoribosyl-4-carboxy-5-aminoimidazole + ATP + L-Aspartate => 2 H + Phosphate + ADP + SAICAR | cytosol | 6.3.2.6 | mmp0540 | -
rxn03084_c0: 5'-Phosphoribosylformylglycinamide:L-glutamine amido-ligase | H2O + ATP + L-Glutamine + N-Formyl-GAR => H + Phosphate + ADP + 5'-Phosphoribosylformylglycinamidine + L-Glutamate | cytosol | 6.3.5.3 | mmp0178 and (mmp0179 or mmp0882) and mmp0179 | -
rxn02937_c0: 2-(Formamido)-N1-(5-phosphoribosyl)acetamidine cyclo-ligase | ATP + 5'-Phosphoribosylformylglycinamidine <=> H + Phosphate + ADP + AIR | cytosol | 6.3.3.1 | mmp1254 or mmp0882 | -
rxn00775_c0: ADPribose ribophosphohydrolase | H2O + ADPribose => ribose-5-phosphate + AMP | cytosol | 3.6.1.-, 3.6.1.13, 3.6.1.21 | mmp0339 | -
rxn00833_c0: 5'-Inosinate phosphoribohydrolase | ribose-5-phosphate + HYXN => H2O + IMP | cytosol | 3.2.2.12 | - | -
rxn00515_c0: ATP:nucleoside-diphosphate phosphatransferase | ATP + IDP <=> ADP + ITP | cytosol | 2.7.4.6 | mmp0283 | -
rxn05234_c0: Ribonucleotide reductase: GTP | Reduced thioredoxin + GTP => Oxidized thioredoxin + H2O + dGTP | cytosol | 1.17.4.2 | mmp0227 | -
rxn01353_c0: ATP:nucleoside-diphosphate phosphatransferase | ATP + dGDP <=> ADP + dGTP | cytosol | 2.7.4.6 | mmp0283 | -
rxn00790_c0: 5-Phosphoribosylamine:pyrophosphate phosphoribosyltransferase | H2O + L-Glutamine + PRPP => PPi + L-Glutamate + 5-Phosphoribosylamine | cytosol | 2.4.2.14 | mmp1146 | -
rxn02895_c0: 5-Phospho-D-ribosylamine:glycine ligase (ADP-forming) | ATP + Glycine + 5-Phosphoribosylamine => H + Phosphate + ADP + GAR | cytosol | 6.3.4.13 | mmp0392 | -
rxn02938_c0: 1-(5-Phospho-D-ribosyl)-5-amino-4-imidazolecarboxylate carboxy-lyase | H + 5'-Phosphoribosyl-4-carboxy-5-aminoimidazole => CO2 + AIR | cytosol | 4.1.1.21 | mmp0282 | -
rxn00139_c0: AMP:pyrophosphate phosphoribosyltransferase | Adenine + PRPP => PPi + AMP | cytosol | 2.4.2.7, 2.4.2.8 | mmp0660 or mmp0145 | -
rxn00065_c0: ATP pyrophosphate-lyase (cyclizing) | ATP => PPi + cAMP | cytosol | 4.6.1.1 | mmp1064 or mmp1120 | -
rxn00237_c0: ATP:nucleoside-diphosphate phosphatransferase | ATP + GDP <=> ADP + GTP | cytosol | 2.7.4.6 | mmp0283 | -
rxn00062_c0: ATP phosphohydrolase (protein-secreting) | H2O + ATP => H + Phosphate + ADP | cytosol | 3.6.1.15, 3.6.1.3, 3.6.1.5 | - | -
rxn04457_c0: rxn04457 | H + 5-Hydroxy-2-oxo-4-ureido-2_5-dihydro-1H-imidazole-5-carboxylate => CO2 + R-Allantoin | cytosol | - | - | -
rxn04456_c0: rxn04456 | H + 5-Hydroxy-2-oxo-4-ureido-2_5-dihydro-1H-imidazole-5-carboxylate => CO2 + Allantoin | cytosol | 4.1.1.- | - | -
rxn00379_c0: ATP:sulfate adenylyltransferase | H + ATP + Sulfate => PPi + APS | cytosol | 2.7.7.4 | mmp0941 | -
rxn00134_c0: ATP:adenosine 5'-phosphotransferase | ATP + Adenosine => ADP + AMP | cytosol | 2.7.1.20, 2.7.1.74 | mmp0418 | -

Genes: mmp1254, mmp0882, mmp0227, mmp0418, mmp0283, mmp1373, mmp1310, mmp0971, mmp0540, mmp0178, mmp0179, mmp0339, mmp1146, mmp0133, mmp0282, mmp0660, mmp0145, mmp1432, mmp1064, mmp1120, mmp0392, mmp894, mmp1445, mmp0941